Lysine biosynthesis in an organism or community that the file does not name
Subsystem of 699034.5.PATRIC.KEGGprot.bhi (csbl/cdifficile_diet_interactions), a genome-scale metabolic model of an organism or community that the file does not name. It holds 12 reactions and 36 genes.
The model file names no subsystems; reactions are grouped by the subsystem or pathway that their identifiers have in BiGG, VMH, KEGG or MetaCyc, so a group may be only a fragment of its pathway.
Gene identifiers with a prefix, such as dgi:Desgi_0526, appear to be sequence matches in KEGG and can belong to other species.

1. 2-Aminoadipic Aminotransferase, EC 2.6.1.39
   2-Oxoglutarate + L-2-Aminoadipate <-> 2-Oxoadipate + L-Glutamate  (cytosol)
   Genes: dgi:Desgi_0526 or mas:Mahau_2250 or cck:Ccar_08480 or aoe:Clos_1183 or cdc:CD196_3478 or cdrk:B9W14_12950 or roc:HF520_02675 or dai:Desaci_2415 or cdc:CD196_2268

2. N-Succinyl-L-2,6-Diaminoheptanedioate:2-Oxoglutarate Amino-Transferase, EC 2.6.1.17
   2-Oxoglutarate + N-Succinyl-L-2,6-diaminopimelate <-> L-Glutamate + N-Succinyl-L-2-amino-6-oxopimelate  (cytosol)
   Genes: cdc:CD196_1901

3. Succinyl-Coa:2,3,4,5-Tetrahydropyridine-2,6-Dicarboxylate N-Succinyltransferase, EC 2.3.1.117
   H2O + Succinyl-CoA + tetrahydrodipicolinate <-> N-Succinyl-L-2-amino-6-oxopimelate + CoA  (cytosol)
   Genes: cdc:CD196_3041

4. (S)-2,3,4,5-tetrahydropyridine-2,6-dicarboxylate:NAD(P)+ oxidoreductase, EC 1.3.1.26
   tetrahydrodipicolinate + NAD <-> Dihydrodipicolinate + NADH + H+  (cytosol)
   Genes: cdf:CD630_32290 or cdc:CD196_3040

5. (S)-2,3,4,5-tetrahydropyridine-2,6-dicarboxylate:NAD(P)+ oxidoreductase, EC 1.3.1.26
   NADP + tetrahydrodipicolinate <-> NADPH + H+ + Dihydrodipicolinate  (cytosol)
   Genes: cdf:CD630_32290 or cdc:CD196_3040

6. N-Succinyl-LL-2,6-diaminoheptanedioate amidohydrolase, EC 3.5.1.18
   N-Succinyl-L-2,6-diaminopimelate + H2O <-> Succinate + LL-2,6-Diaminopimelate  (cytosol)
   Genes: cdc:CD196_0307 or jeh:EJN90_09380 or pub:SAR11_0462 or lacy:A4V08_35160 or tli:Tlie_0019 or bsj:UP17_02535 or cdc:CD196_0152 or plx:CW734_04390 or cdc:CD196_1852 or puf:UFO1_1051

7. N6-Acetyl-LL-2,6-diaminoheptanedioate amidohydrolase, EC 3.5.1.47
   N-acetyl-LL-2,6-diaminopimelate + H2O <-> LL-2,6-Diaminopimelate + Acetate  (cytosol)
   Genes: mpz:Marpi_0578 or cdf:CD630_32210

8. DAPE, EC 5.1.1.7
   LL-2,6-Diaminopimelate <-> meso-2,6-Diaminopimelate  (cytosol)
   Genes: cdc:CD196_2430

9. Udp-N-Acetylmuramoyl-L-Alanyl-D-Glutamate:(L)-Meso-2,6-Diaminoheptanedioate Gamma-Ligase (Adp-Forming), EC 6.3.2.13
   meso-2,6-Diaminopimelate + ATP + UDP-N-acetylmuramoyl-L-alanyl-D-glutamate -> UDP-N-acetylmuramoyl-L-alanyl-D-gamma-glutamyl-meso-2-6-diaminopimelate + ADP + Phosphate + H+  (cytosol)
   Genes: smur:BWP33_05770 or cdc:CD196_2505

10. UDP-N-acetylmuramoyl-L-alanyl-D-glutamyl-meso-2,6-diaminopimeloyl-D-alanyl-D-alanine synthetase, EC 6.3.2.10, 6.3.2.15
   UDP-N-acetylmuramoyl-L-alanyl-D-gamma-glutamyl-meso-2-6-diaminopimelate + ATP + Ala-Ala <-> UDP-N-acetylmuramoyl-L-alanyl-D-glutamyl-6-carboxy-L-lysyl-D-alanyl- D-alanine + ADP + Phosphate + H+  (cytosol)
   Genes: thu:AC731_011185 or halk:CUU95_12670 or dsf:UWK_01734 or cdc:CD196_2496

11. DAP-decarboxylase, EC 4.1.1.20
   H+ + meso-2,6-Diaminopimelate -> CO2 + L-Lysine  (cytosol)
   Genes: cdc:CD196_1917 or caer:CSV91_01285 or cdc:CD196_1728

12. Homocitrate Synthase, EC 2.3.3.14, 4.1.3.21
   H2O + Acetyl-CoA + 2-Oxoglutarate -> Homocitrate + CoA + H+  (cytosol)
   Genes: cdc:CD196_0781

Genes: dgi:Desgi_0526, mas:Mahau_2250, cck:Ccar_08480, aoe:Clos_1183, cdc:CD196_3478, cdrk:B9W14_12950, roc:HF520_02675, dai:Desaci_2415, cdc:CD196_2268, thu:AC731_011185, halk:CUU95_12670, dsf:UWK_01734, cdc:CD196_2496, cdf:CD630_32290, cdc:CD196_3040, cdc:CD196_0307, jeh:EJN90_09380, pub:SAR11_0462, lacy:A4V08_35160, tli:Tlie_0019, bsj:UP17_02535, cdc:CD196_0152, plx:CW734_04390, cdc:CD196_1852, puf:UFO1_1051, smur:BWP33_05770, cdc:CD196_2505, cdc:CD196_3041, cdc:CD196_1917, caer:CSV91_01285, cdc:CD196_1728, mpz:Marpi_0578, cdf:CD630_32210, cdc:CD196_0781, cdc:CD196_1901, cdc:CD196_2430